One subsystem of Gut microbiome atlas model msp_2005, a genome-scale metabolic model of Lachnospiraceae bacterium UBA4631 (metagenomic species pangenome msp_2005): 9 reactions.
The model file names no subsystems; reactions are grouped by the subsystem or pathway that their identifiers have in BiGG, VMH, KEGG or MetaCyc, so a group may be only a fragment of its pathway.

1. 1-(5-Phospho-D-ribosyl)-ATP:pyrophosphate phosphoribosyl-transferase, EC 2.4.2.17
   ATP + PRPP -> PPi + Phosphoribosyl-ATP  (cytosol)

2. Phosphoribosyl-ATP pyrophosphohydrolase, EC 3.6.1.31
   H2O + Phosphoribosyl-ATP -> PPi + Phosphoribosyl-AMP  (cytosol)

3. 1-(5-phospho-D-ribosyl)-AMP 1,6-hydrolase, EC 3.5.4.19
   H2O + Phosphoribosyl-AMP <-> phosphoribosylformiminoaicar-phosphate  (cytosol)

4. N-(5'-Phospho-D-ribosylformimino)-5-amino-1-, EC 5.3.1.16
   phosphoribosylformiminoaicar-phosphate <-> phosphoribulosylformimino-AICAR-phosphate  (cytosol)

5. Imidazole-glycerol-3-phosphate synthase, EC 2.4.2.-, 4.1.3.-, 4.3.2.10
   L-Glutamine + phosphoribulosylformimino-AICAR-phosphate -> L-Glutamate + H+ + D-erythro-imidazol-glycerol-phosphate + AICAR  (cytosol)

6. 5-Amino-2-oxopentanoate:2-oxoglutarate aminotransferase, EC 2.6.1.9
   2-Oxoglutarate + L-histidinol-phosphate <-> L-Glutamate + imidazole acetol-phosphate  (cytosol)

7. L-Histidine:beta-alanine ligase (AMP-forming), EC 6.3.2.11
   ATP + beta-Alanine + L-Histidine -> PPi + AMP + Carnosine  (cytosol)

8. L-Histidinol-phosphate phosphohydrolase, EC 3.1.3.15
   H2O + L-histidinol-phosphate -> Phosphate + H+ + L-Histidinol  (cytosol)

9. N(pai)-Methyl-L-histidine:beta-alanine ligase (AMP-forming), EC 3.4.13.20, 6.3.2.11
   ATP + beta-Alanine + 1-Methylhistidine -> PPi + AMP + Anserine  (cytosol)

Subsystem: Histidine metabolism